One subsystem of Bacillus_subtilis_subsp._subtilis_str._168_SEED_model (yw595/SEED), a genome-scale metabolic model of Bacillus subtilis subsp. subtilis str. 168: 4 reactions and 6 genes.

reaction | equation | compartment | EC | gene rule | PMID
L-Homoserine:NAD+ oxidoreductase | NAD + L-Homoserine <=> NADH + H+ + L-Aspartate4-semialdehyde | cytosol | 1.1.1.3 | peg.3232 | -
O-Phospho-L-homoserine phospho-lyase (adding water) | H2O + O-Phospho-L-homoserine => Phosphate + H+ + L-Threonine | cytosol | 4.2.99.2 | peg.3231 | -
ATP:L-aspartate 4-phosphotransferase | ATP + L-Aspartate + H+ <=> ADP + 4-Phospho-L-aspartate | cytosol | 2.7.2.4 | (peg.1679) or (peg.2850) or (peg.380) | -
L-Aspartate-4-semialdehyde:NADP+ oxidoreductase (phosphorylating) | NADPH + 4-Phospho-L-aspartate => NADP + Phosphate + L-Aspartate4-semialdehyde | cytosol | 1.2.1.11 | peg.1678 | -

Subsystem: Threonine and Homoserine Biosynthesis